Path2Models BMID000000141021: Pentose and glucuronate interconversions
Organism: Borrelia afzelii (strain PKo)
1 reaction and 1 gene.
The model assigns no subsystems; reactions are grouped by the KEGG pathway of their KEGG reaction, so a group may be only a fragment of its pathway. Arrows are two-way because the pipeline did not curate directions.

1. UTP:alpha-D-glucose-1-phosphate uridylyltransferase, EC 2.7.7.9
   H(+) + diphosphate(3-) + UDP-D-glucose(2-) <-> H(+) + UTP (3-) + alpha-D-glucose 1-phosphate(2-)  (intracellular)
   Genes: BAPKO_0214